AGORA2 Streptococcus mutans NLML4: Ascorbate and aldarate metabolism
Organism: Streptococcus mutans NLML4
3 reactions and 4 genes.

- L-ascorbate-6-phosphate + H2O → 3-keto-L-gulonate-6-phosphate + H+ in the cytosol. L-ascorbate 6-phosphate lactonase (EC 3.1.1.-), encoded by SMU69_RS06810.
- D-Galactarate → 5-Dehydro-4-deoxy-D-glucarate + H2O in the cytosol. galactarate dehydratase (EC 4.2.1.42), encoded by WP_002273831.1 or SMU69_RS03350.
- L-gulono-1,4-lactone + H2O ⇌ L-gulonate + H+ in the cytosol. L-Gulono-1,4-lactone lactonohydrolase, encoded by WP_002285867.1.